CoA synthesis in Helicobacter pylori Hp P 4d
Subsystem of AGORA2 Helicobacter pylori Hp P 4d, a genome-scale metabolic model of Helicobacter pylori Hp P 4d, version 2.01. It holds 11 reactions and 10 genes.
Reactions are grouped by the subsystem they have in other AGORA2 strains.

1. acyl-carrier protein synthase, EC 2.7.8.7
   apoprotein + CoA -> acyl carrier protein + H+ + adenosine 3,5-bismonophosphate(4-)  (cytoplasm)
   Genes: AYS66_RS06565

2. 3-methyl-2-oxobutanoate hydroxymethyltransferase, EC 2.1.2.11
   3-methyl-2-oxobutanoate + H2O + 5,10-Methylenetetrahydrofolate -> 2-Dehydropantoate + 5,6,7,8-Tetrahydrofolate  (cytoplasm)
   Genes: 992103.3.628.peg

3. 2 dehydropantoate 2 reductase, EC 1.1.1.169
   2-Dehydropantoate + H+ + NADPH <-> NADP+ + (R)-Pantoate  (cytoplasm)
   Genes: AYS66_RS02765 or WP_001207548.1

4. pantothenate synthase, EC 6.3.2.1
   beta-alanine + ATP + (R)-Pantoate -> AMP + H+ + (R)-Pantothenate + Diphosphate  (cytoplasm)
   Genes: 992103.3.234.peg

5. Pantothenate Kinase, EC 2.7.1.33
   ATP + (R)-Pantothenate -> D-4-Phosphopantothenate + ADP + H+  (cytoplasm)
   Genes: 992103.3.1406_9.peg

6. Phosphopantothenate-Cysteine Ligase, EC 6.3.2.-, 6.3.2.5
   D-4-Phosphopantothenate + ATP + L-cysteine -> N-((R)-4-Phosphopantothenoyl)-L-cysteine + AMP + H+ + Diphosphate  (cytoplasm)
   Genes: AYS66_RS06735

7. Phosphopantothenoylcysteine Decarboxylase, EC 4.1.1.36
   N-((R)-4-Phosphopantothenoyl)-L-cysteine + H+ -> CO2 + Pantetheine 4-phosphate  (cytoplasm)
   Genes: 992103.3.1389.peg

8. Phosphopantetheine Adenylyltransferase (Ec 2.7.7.3)
   ATP + H+ + Pantetheine 4-phosphate -> Dephospho-CoA + Diphosphate  (cytoplasm)
   Genes: 992103.3.74_15.peg

9. Dephospho Coenzyme A Kinase, EC 2.7.1.24
   ATP + Dephospho-CoA -> ADP + CoA + H+  (cytoplasm)
   Genes: 992103.3.1378_12.peg

10. ATP:Pantothenate 4-Phosphotransferase, EC 2.7.1.33
   ATP + pantetheine <-> ADP + H+ + Pantetheine 4-phosphate  (cytoplasm)
   Genes: 992103.3.1406_9.peg

11. (R)-4-Phosphopantothenate:L-Cysteine Ligase Ec:6.3.2.5
   D-4-Phosphopantothenate + CTP + L-cysteine -> N-((R)-4-Phosphopantothenoyl)-L-cysteine + CMP + H+ + Diphosphate  (cytoplasm)
   Genes: 992103.3.1389.peg

Genes: AYS66_RS06565, 992103.3.1378_12.peg, AYS66_RS02765, WP_001207548.1, 992103.3.628.peg, 992103.3.234.peg, 992103.3.1406_9.peg, 992103.3.1389.peg, AYS66_RS06735, 992103.3.74_15.peg